One subsystem of AGORA 1.03 Anaerostipes sp. 3_2_56FAA, a genome-scale metabolic model of Anaerostipes sp. 3_2_56FAA: 8 reactions and 35 genes.

reaction | equation | compartment | EC | gene rule | PMID
D-Fructose 1-Phosphate D-Glyceraldehyde-3-Phosphate-Lyase | D-Fructose 1-phosphate <-> Dihydroxyacetone phosphate + D-Glyceraldehyde | cytosol | 4.1.2.13 | 665937.3.peg.1144 or 665937.3.peg.1942 or 665937.3.peg.22 or (665937.3.peg.2956 and 665937.3.peg.3316) or 665937.3.peg.30 or 665937.3.peg.3031 or 665937.3.peg.3102 or 665937.3.peg.3334 or 665937.3.peg.352 or 665937.3.peg.376 or (665937.3.peg.455 and 665937.3.peg.456) or 665937.3.peg.532 | -
Rhamnulose-1-phosphate aldolase | L-Rhamnulose 1-phosphate <-> Dihydroxyacetone phosphate + (S)-lactaldehyde | cytosol | 4.1.2.19 | 665937.3.peg.2872 | -
mannitol-1-phosphate 5-dehydrogenase | D-Mannitol 1-phosphate + NAD+ <-> D-Fructose 6-phosphate + H+ + NADH | cytosol | 1.1.1.17 | 665937.3.peg.1372 or (665937.3.peg.3062 and 665937.3.peg.3065) or 665937.3.peg.346 or (665937.3.peg.3463 and 665937.3.peg.3464) or 665937.3.peg.76 | -
Mannose-6-Phosphate Isomerase | D-Mannose 6-phosphate <-> D-Fructose 6-phosphate | cytosol | 5.3.1.8 | 665937.3.peg.716 | -
sorbitol-6-phosphate dehydrogenase | NAD+ + D-Sorbitol 6-phosphate <-> D-Fructose 6-phosphate + H+ + NADH | cytosol | 1.1.1.140 | 665937.3.peg.1943 or (665937.3.peg.1949 and 665937.3.peg.1950) or 665937.3.peg.2228 or 665937.3.peg.2411 | -
D-Sorbitol Dehydrogenase (D-Fructose Producing) | NAD+ + D-glucitol -> D-Fructose + H+ + NADH | cytosol | 1.1.1.14, 1.1.1.15 | 665937.3.peg.3205 | -
Hexokinase (D-Fructose:ATP) | ATP + D-Fructose -> ADP + D-Fructose 6-phosphate + H+ | cytosol | 2.7.1.1, 2.7.1.4 | 665937.3.peg.1396 or 665937.3.peg.937 | -
L-sorbose 1-phosphate reductase | NADPH + L-Sorbose 1-phosphate <-> NADP+ + D-Sorbitol 6-phosphate | cytosol | - | 665937.3.peg.1828 or 665937.3.peg.2226 or 665937.3.peg.3046 or 665937.3.peg.3055 | -

Subsystem: Fructose and mannose metabolism